Model Exported from COBRA Toolbox (hongzhonglu/yeast_GEM_multi_omics_analysis): Glycerolipid metabolism
Organism: Saccharomyces cerevisiae S288C
46 reactions and 17 genes.

1. alcohol dehydrogenase (glycerol, NADP)
   D-glyceraldehyde + H+ + NADPH → glycerol + NADP(+)  (cytoplasm)
   Genes: YPR1 [YDR368W] or GRE3 [YHR104W]

2. dihydroxyacetone kinase
   ATP + glycerone → ADP + dihydroxyacetone phosphate + H+  (cytoplasm)
   Genes: DAK2 [YFL053W] or DAK1 [YML070W]

3. glycerol-3-phosphatase
   glycerol 3-phosphate + H2O → glycerol + phosphate  (cytoplasm)
   Genes: GPP2 [YER062C] or GPP1 [YIL053W]

4. glycerol-3-phosphate acyltransferase (16:0), ER membrane
   2 H+ + palmitoyl-CoA + glycerol 3-phosphate → CoA + 1-acyl-sn-glycerol 3-phosphate (16:0)  (cytoplasm)
   Genes: SCT1 [YBL011W] or GPT2 [YKR067W]
   Note: model.S(1281,1000) curated (PR #222)

5. 1-acyl-sn-glycerol-3-phosphate acyltransferase (1-16:0, 2-16:1), ER membrane
   palmitoleoyl-CoA(4-) + 1-acyl-sn-glycerol 3-phosphate (16:0) → CoA + phosphatidate (1-16:0, 2-16:1)  (cytoplasm)
   Genes: ALE1 [YOR175C]

6. 1-acyl-sn-glycerol-3-phosphate acyltransferase (1-16:0, 2-18:1), ER membrane
   oleoyl-CoA + 1-acyl-sn-glycerol 3-phosphate (16:0) → CoA + phosphatidate (1-16:0, 2-18:1)  (cytoplasm)
   Genes: SLC1 [YDL052C] or ALE1 [YOR175C]

7. glycerol-3-phosphate acyltransferase (16:1), ER membrane
   2 H+ + palmitoleoyl-CoA(4-) + glycerol 3-phosphate → CoA + 1-acyl-sn-glycerol 3-phosphate (16:1)  (cytoplasm)
   Genes: SCT1 [YBL011W] or GPT2 [YKR067W]
   Note: model.S(1281,1001) curated (PR #222)

8. 1-acyl-sn-glycerol-3-phosphate acyltransferase (1-16:1, 2-16:1), ER membrane
   palmitoleoyl-CoA(4-) + 1-acyl-sn-glycerol 3-phosphate (16:1) → CoA + phosphatidate (1-16:1, 2-16:1)  (cytoplasm)
   Genes: ALE1 [YOR175C]

9. PA phosphatase (1-16:1, 2-16:1), ER membrane
   H2O + phosphatidate (1-16:1, 2-16:1) → 2 H+ + phosphate + diglyceride (1-16:1, 2-16:1)  (cytoplasm)
   Genes: PAH1 [YMR165C]
   Note: model.S(1281,1038) curated (PR #222)

10. diacylglycerol acyltransferase (1-16:1, 2-16:1, 3-16:1), ER membrane
   palmitoleoyl-CoA(4-) + diglyceride (1-16:1, 2-16:1) → CoA + triglyceride (1-16:1, 2-16:1, 3-16:1)  (cytoplasm)
   Genes: ARE1 [YCR048W] or ARE2 [YNR019W] or DGA1 [YOR245C]

11. PE (1-18:0, 2-16:1) diacylglycerol (1-16:1, 2-16:1) acyltransferase, ER membrane
   diglyceride (1-16:1, 2-16:1) + phosphatidylethanolamine (1-18:0, 2-16:1) ⇌ triglyceride (1-16:1, 2-16:1, 3-16:1) + 1-acylglycerophosphoethanolamine (18:0)  (cytoplasm)
   Genes: LRO1 [YNR008W]

12. PC (1-18:1, 2-16:1) diacylglycerol (1-16:1, 2-16:1) acyltransferase, ER membrane
   diglyceride (1-16:1, 2-16:1) + phosphatidylcholine (1-18:1, 2-16:1) ⇌ triglyceride (1-16:1, 2-16:1, 3-16:1) + 1-acylglycerophosphocholine (18:1)  (cytoplasm)
   Genes: LRO1 [YNR008W]

13. PC (1-18:1, 2-18:1) diacylglycerol (1-16:0, 2-16:1) acyltransferase, ER membrane
   diglyceride (1-16:0, 2-16:1) + phosphatidylcholine (1-18:1, 2-18:1) ⇌ triglyceride (1-16:0, 2-16:1, 3-18:1) + 1-acylglycerophosphocholine (18:1)  (cytoplasm)
   Genes: LRO1 [YNR008W]

14. PC (1-18:1, 2-18:1) diacylglycerol (1-16:1, 2-16:1) acyltransferase, ER membrane
   diglyceride (1-16:1, 2-16:1) + phosphatidylcholine (1-18:1, 2-18:1) ⇌ triglyceride (1-16:1, 2-16:1, 3-18:1) + 1-acylglycerophosphocholine (18:1)  (cytoplasm)
   Genes: LRO1 [YNR008W]

15. diacylglycerol acyltransferase (1-16:1, 2-16:1, 3-18:0), ER membrane
   stearoyl-CoA + diglyceride (1-16:1, 2-16:1) → CoA + triglyceride (1-16:1, 2-16:1, 3-18:0)  (cytoplasm)
   Genes: ARE1 [YCR048W] or ARE2 [YNR019W] or DGA1 [YOR245C]

16. 1-acyl-sn-glycerol-3-phosphate acyltransferase (1-16:1, 2-18:1), ER membrane
   oleoyl-CoA + 1-acyl-sn-glycerol 3-phosphate (16:1) → CoA + phosphatidate (1-16:1, 2-18:1)  (cytoplasm)
   Genes: SLC1 [YDL052C] or ALE1 [YOR175C]

17. glycerol-3-phosphate acyltransferase (18:0), ER membrane
   2 H+ + stearoyl-CoA + glycerol 3-phosphate → CoA + 1-acyl-sn-glycerol 3-phosphate (18:0)  (cytoplasm)
   Genes: GPT2 [YKR067W]
   Note: model.S(1281,1002) curated (PR #222)

18. 1-acyl-sn-glycerol-3-phosphate acyltransferase (1-18:0, 2-16:1), ER membrane
   palmitoleoyl-CoA(4-) + 1-acyl-sn-glycerol 3-phosphate (18:0) → CoA + phosphatidate (1-18:0, 2-16:1)  (cytoplasm)
   Genes: ALE1 [YOR175C]

19. 1-acyl-sn-glycerol-3-phosphate acyltransferase (1-18:0, 2-18:1), ER membrane
   oleoyl-CoA + 1-acyl-sn-glycerol 3-phosphate (18:0) → CoA + phosphatidate (1-18:0, 2-18:1)  (cytoplasm)
   Genes: SLC1 [YDL052C] or ALE1 [YOR175C]

20. dihydroxyacetone phosphate acyltransferase (16:0), ER membrane
   2 H+ + palmitoyl-CoA + dihydroxyacetone phosphate → CoA + acylglycerone phosphate (16:0)  (cytoplasm)
   Genes: SCT1 [YBL011W] or GPT2 [YKR067W]
   Note: model.S(1281,1004) curated (PR #222)

21. dihydroxyacetone phosphate acyltransferase (16:1), ER membrane
   2 H+ + palmitoleoyl-CoA(4-) + dihydroxyacetone phosphate → CoA + acylglycerone phosphate (16:1)  (cytoplasm)
   Genes: SCT1 [YBL011W] or GPT2 [YKR067W]
   Note: model.S(1281,1005) curated (PR #222)

22. glycerol-3-phosphate acyltransferase (18:1), lipid particle
   glycerol 3-phosphate + 2 H+ + oleoyl-CoA → CoA + 1-acyl-sn-glycerol 3-phosphate (18:1)  (cytoplasm)
   Genes: GPT2 [YKR067W]
   Note: model.S(1281,1011) curated (PR #222)

23. 1-acyl-sn-glycerol-3-phosphate acyltransferase (1-18:1, 2-18:1), lipid particle
   oleoyl-CoA + 1-acyl-sn-glycerol 3-phosphate (18:1) → CoA + phosphatidate (1-18:1, 2-18:1)  (cytoplasm)
   Genes: SLC1 [YDL052C] or TGL4 [YKR089C] or TGL5 [YOR081C]

24. 1-acyl-sn-glycerol-3-phosphate acyltransferase (1-18:1, 2-16:1), ER membrane
   palmitoleoyl-CoA(4-) + 1-acyl-sn-glycerol 3-phosphate (18:1) → CoA + phosphatidate (1-18:1, 2-16:1)  (cytoplasm)
   Genes: ALE1 [YOR175C]

25. 1-acyl-sn-glycerol-3-phosphate acyltransferase (1-18:1, 2-18:1), ER membrane
   oleoyl-CoA + 1-acyl-sn-glycerol 3-phosphate (18:1) → CoA + phosphatidate (1-18:1, 2-18:1)  (cytoplasm)
   Genes: SLC1 [YDL052C] or ALE1 [YOR175C]

26. 1-acyl-sn-glycerol-3-phosphate acyltransferase (1-16:0, 2-18:1), lipid particle
   oleoyl-CoA + 1-acyl-sn-glycerol 3-phosphate (16:0) → CoA + phosphatidate (1-16:0, 2-18:1)  (cytoplasm)
   Genes: SLC1 [YDL052C] or TGL4 [YKR089C] or TGL5 [YOR081C]

27. 1-acyl-sn-glycerol-3-phosphate acyltransferase (1-16:1, 2-18:1), lipid particle
   oleoyl-CoA + 1-acyl-sn-glycerol 3-phosphate (16:1) → CoA + phosphatidate (1-16:1, 2-18:1)  (cytoplasm)
   Genes: SLC1 [YDL052C] or TGL4 [YKR089C] or TGL5 [YOR081C]

28. 1-acyl-sn-glycerol-3-phosphate acyltransferase (1-18:0, 2-18:1), lipid particle
   oleoyl-CoA + 1-acyl-sn-glycerol 3-phosphate (18:0) → CoA + phosphatidate (1-18:0, 2-18:1)  (cytoplasm)
   Genes: SLC1 [YDL052C] or TGL4 [YKR089C] or TGL5 [YOR081C]

29. PA kinase (1-16:0, 2-16:1), Golgi membrane
   phosphatidate (1-16:0, 2-16:1) + H+ + ATP ⇌ ADP + 1,2-diacylglycerol 3-diphosphate (1-16:0, 2-16:1)  (cytoplasm)
   Note: model.S(1640,2934) curated (PR #222)

30. PA kinase (1-16:1, 2-16:1), Golgi membrane
   phosphatidate (1-16:1, 2-16:1) + H+ + ATP ⇌ ADP + 1,2-diacylglycerol 3-diphosphate (1-16:1, 2-16:1)  (cytoplasm)
   Note: model.S(1640,2935) curated (PR #222)

31. PA kinase (1-18:0, 2-16:1), Golgi membrane
   phosphatidate (1-18:0, 2-16:1) + H+ + ATP ⇌ ADP + 1,2-diacylglycerol 3-diphosphate (1-18:0, 2-16:1)  (cytoplasm)
   Note: model.S(1640,2936) curated (PR #222)

32. PA kinase (1-18:1, 2-16:1), Golgi membrane
   phosphatidate (1-18:1, 2-16:1) + H+ + ATP ⇌ ADP + 1,2-diacylglycerol 3-diphosphate (1-18:1, 2-16:1)  (cytoplasm)
   Note: model.S(1640,2937) curated (PR #222)

33. PA kinase (1-16:0, 2-18:1), Golgi membrane
   phosphatidate (1-16:0, 2-18:1) + H+ + ATP ⇌ ADP + 1,2-diacylglycerol 3-diphosphate (1-16:0, 2-18:1)  (cytoplasm)
   Note: model.S(1640,2938) curated (PR #222)

34. PA kinase (1-16:1, 2-18:1), Golgi membrane
   phosphatidate (1-16:1, 2-18:1) + H+ + ATP ⇌ ADP + 1,2-diacylglycerol 3-diphosphate (1-16:1, 2-18:1)  (cytoplasm)
   Note: model.S(1640,2939) curated (PR #222)

35. PA kinase (1-18:0, 2-18:1), Golgi membrane
   phosphatidate (1-18:0, 2-18:1) + H+ + ATP ⇌ ADP + 1,2-diacylglycerol 3-diphosphate (1-18:0, 2-18:1)  (cytoplasm)
   Note: model.S(1640,2940) curated (PR #222)

36. PA kinase (1-18:1, 2-18:1), Golgi membrane
   phosphatidate (1-18:1, 2-18:1) + H+ + ATP ⇌ ADP + 1,2-diacylglycerol 3-diphosphate (1-18:1, 2-18:1)  (cytoplasm)
   Note: model.S(1640,2941) curated (PR #222)

37. PA kinase (1-16:0, 2-16:1), vacuolar membrane
   phosphatidate (1-16:0, 2-16:1) + H+ + ATP ⇌ ADP + 1,2-diacylglycerol 3-diphosphate (1-16:0, 2-16:1)  (cytoplasm)
   Note: model.S(1658,2942) curated (PR #222)

38. PA kinase (1-16:1, 2-16:1), vacuolar membrane
   phosphatidate (1-16:1, 2-16:1) + H+ + ATP ⇌ ADP + 1,2-diacylglycerol 3-diphosphate (1-16:1, 2-16:1)  (cytoplasm)
   Note: model.S(1658,2943) curated (PR #222)

39. PA kinase (1-18:0, 2-16:1), vacuolar membrane
   phosphatidate (1-18:0, 2-16:1) + H+ + ATP ⇌ ADP + 1,2-diacylglycerol 3-diphosphate (1-18:0, 2-16:1)  (cytoplasm)
   Note: model.S(1658,2944) curated (PR #222)

40. PA kinase (1-18:1, 2-16:1), vacuolar membrane
   phosphatidate (1-18:1, 2-16:1) + H+ + ATP ⇌ ADP + 1,2-diacylglycerol 3-diphosphate (1-18:1, 2-16:1)  (cytoplasm)
   Note: model.S(1658,2945) curated (PR #222)

41. PA kinase (1-16:0, 2-18:1), vacuolar membrane
   phosphatidate (1-16:0, 2-18:1) + H+ + ATP ⇌ ADP + 1,2-diacylglycerol 3-diphosphate (1-16:0, 2-18:1)  (cytoplasm)
   Note: model.S(1658,2946) curated (PR #222)

42. PA kinase (1-16:1, 2-18:1), vacuolar membrane
   phosphatidate (1-16:1, 2-18:1) + H+ + ATP ⇌ ADP + 1,2-diacylglycerol 3-diphosphate (1-16:1, 2-18:1)  (cytoplasm)
   Note: model.S(1658,2947) curated (PR #222)

43. PA kinase (1-18:0, 2-18:1), vacuolar membrane
   phosphatidate (1-18:0, 2-18:1) + H+ + ATP ⇌ ADP + 1,2-diacylglycerol 3-diphosphate (1-18:0, 2-18:1)  (cytoplasm)
   Note: model.S(1658,2948) curated (PR #222)

44. PA kinase (1-18:1, 2-18:1), vacuolar membrane
   phosphatidate (1-18:1, 2-18:1) + H+ + ATP ⇌ ADP + 1,2-diacylglycerol 3-diphosphate (1-18:1, 2-18:1)  (cytoplasm)
   Note: model.S(1658,2949) curated (PR #222)

45. Glycerol-2-phosphate phosphohydrolase
   H2O + glycerol 2-phosphate(2-) → glycerol + phosphate  (cytoplasm)

46. glycerol-1-phosphate phosphohydrolase
   H2O + glycerol 1-phosphate → glycerol + phosphate  (cytoplasm)
   Genes: GPP1 [YIL053W] or GPP2 [YER062C]
   Note: added after the Biolog update (PR #149); glycerol 1-phosphate_P Source

Genes: YPR1, GRE3, DAK2, DAK1, GPP2, GPP1, SCT1, GPT2, ALE1, SLC1, TGL4, TGL5, PAH1, ARE1, ARE2, DGA1, LRO1